AGORA2 Escherichia coli EC4421: Fructose and mannose metabolism
Organism: Escherichia coli EC4421
33 reactions and 57 genes.

reaction | equation | compartment | EC | gene rule | PMID
Alditol:NADP+ 1-oxidoreductase | Glycitol + NADP+ <=> Aldose + H+ + NADPH | cytosol | - | WP_001186359.1 | -
Alditol:NAD+ 1-oxidoreductase | Glycitol + NAD+ <=> Aldose + H+ + NADH | cytosol | - | WP_001186359.1 | -
alpha-D-Glucose:NADP+ 1-oxidoreductase | NADP+ + D-glucitol <=> D-glucose + H+ + NADPH | cytosol | - | WP_001186359.1 | -
xylose isomerase | D-glucose <=> D-Fructose | cytosol | 5.3.1.5 | (WP_001149589.1 or ECEC4421_RS04730) or (ECEC4421_RS02310 or WP_000789986.1) | -
D-Fructose 2-phosphate phosphatase | beta-D-Fructose 2-phosphate + H2O <=> D-Fructose + H+ + phosphate | cytosol | - | WP_001302045.1 | -
Hexokinase (D-Fructose:ATP) | ATP + D-Fructose => ADP + D-Fructose 6-phosphate + H+ | cytosol | 2.7.1.1, 2.7.1.4 | - | -
ADP:D-fructose-6-phosphate 1-phosphotransferase | ADP + D-Fructose 6-phosphate <=> AMP + D-Fructose 1,6-bisphosphate + H+ | cytosol | - | ECEC4421_RS03655 or WP_000621641.1 or WP_001300603.1 | -
mannitol-1-phosphate 5-dehydrogenase | D-Mannitol 1-phosphate + NAD+ <=> D-Fructose 6-phosphate + H+ + NADH | cytosol | 1.1.1.17 | (ECEC4421_RS04610 or WP_000645404.1 or WP_071525045.1) or (WP_071525045.1 or WP_000645404.1 or ECEC4421_RS04610) | -
Mannose-6-Phosphate Isomerase | D-Mannose 6-phosphate <=> D-Fructose 6-phosphate | cytosol | 5.3.1.8 | WP_001170658.1 or ECEC4421_RS14720 or ECEC4421_RS12410 or ECEC4421_RS12335 | -
sorbitol-6-phosphate dehydrogenase | NAD+ + D-Sorbitol 6-phosphate <=> D-Fructose 6-phosphate + H+ + NADH | cytosol | 1.1.1.140 | (ECEC4421_RS09055 or ECEC4421_RS02335 or WP_001195421.1) or (ECEC4421_RS02335 or WP_001195421.1 or ECEC4421_RS09055) | -
Ketohexokinase | ATP + D-Fructose => ADP + D-Fructose 1-phosphate + H+ | cytosol | 2.7.1.3 | ECEC4421_RS02570 | -
D-Fructose 1-Phosphate D-Glyceraldehyde-3-Phosphate-Lyase | D-Fructose 1-phosphate <=> Dihydroxyacetone phosphate + D-Glyceraldehyde | cytosol | 4.1.2.13 | (ECEC4421_RS07915 or ECEC4421_RS30220) or WP_000440775.1 | -
L-fuculose 1-phosphate aldolase | L-Fuculose 1-phosphate <=> Dihydroxyacetone phosphate + (S)-lactaldehyde | cytosol | 4.1.2.17 | ECEC4421_RS08575 or ECEC4421_RS06945 | -
Rhamnulose-1-phosphate aldolase | L-Rhamnulose 1-phosphate <=> Dihydroxyacetone phosphate + (S)-lactaldehyde | cytosol | 4.1.2.19 | ECEC4421_RS02945 or WP_001179721.1 | -
Triokinase | ATP + D-Glyceraldehyde => ADP + Glyceraldehyde 3-phosphate + H+ | cytosol | 2.7.1.28 | WP_000706350.1 or ECEC4421_RS22095 or WP_001301934.1 | -
alpha-D-mannosyl-3-phosphoglycerate phosphohydrolase | 2-(alpha-D-Mannosyl)-3-phosphoglycerate + H2O <=> H+ + 2(alpha-D-Mannosyl)-D-glycerate + phosphate | cytosol | - | WP_001303848.1 | -
ATP:erythritol 4-phosphotransferase | ATP + Erythritol <=> ADP + D-Erythritol 4-phosphate | cytosol | - | WP_000136788.1 or ECEC4421_RS02820 | -
Fructose-2, 6-Bisphosphate 2-Phosphatase | beta-D-fructofuranose 2,6-bisphosphate(4-) + H2O => D-Fructose 6-phosphate + phosphate | cytosol | 3.1.3.46 | ECEC4421_RS22295 | -
L-fucose isomerase | L-fucose <=> L-fuculose | cytosol | 5.3.1.25 | ECEC4421_RS08565 or WP_001033899.1 | -
L-fuculokinase | ATP + L-fuculose => ADP + L-Fuculose 1-phosphate + H+ | cytosol | 2.7.1.51 | ECEC4421_RS08560 or WP_000808389.1 | -
Fucokinase | ATP + L-fucose => ADP + L-Fucose 1-phosphate + H+ | cytosol | 2.7.1.52 | WP_000091263.1 or ECEC4421_RS11615 | -
Hexokinase (D-Mannose:ATP) | ATP + D-Mannose => ADP + H+ + D-Mannose 6-phosphate | cytosol | 2.7.1.1, 2.7.1.7 | - | -
Phosphomannomutase | D-Mannose 1-phosphate <=> D-Mannose 6-phosphate | cytosol | 5.4.2.8 | ECEC4421_RS12415 | -
Mannose-1-Phosphate Guanylyltransferase (GDP) | GDP + H+ + D-Mannose 1-phosphate => GDP-alpha-D-mannose(2-) + phosphate | cytosol | 2.7.7.22 | (ECEC4421_RS12335 or ECEC4421_RS12410) or (ECEC4421_RS12410 or ECEC4421_RS12335) | -
GDP-D-Mannose Dehydratase | GDP-alpha-D-mannose(2-) => GDP-4-dehydro-6-deoxy-alpha-D-mannose(2-) + H2O | cytosol | 4.2.1.47 | WP_000169624.1 or ECEC4421_RS12395 or ECEC4421_RS12315 or WP_000048190.1 | -
GDP-L-Fucose Synthase | GDP-4-dehydro-6-deoxy-alpha-D-mannose(2-) + H+ + NADPH => GDP-L-fucose(2-) + NADP+ | cytosol | 1.1.1.271 | ECEC4421_RS12400 or ECEC4421_RS12320 | -
Alpha-galactosidase (EC 3.2.1.22) | H2O + mannotriose (beta-1,4) <=> D-Galactose + Melibiose | cytosol | 3.2.1.22 | ECEC4421_RS01825 | -
mannitol 1 phosphatase | H2O + D-Mannitol 1-phosphate => D-Mannitol + phosphate | cytosol | - | ECEC4421_RS19310 | -
L-rhamnose isomerase | L-Rhamnose <=> L-Rhamnulose | cytosol | 5.3.1.14 | (ECEC4421_RS02940 or WP_001301857.1) or (WP_001301857.1 or ECEC4421_RS02940) | -
rhamnulokinase | ATP + L-Rhamnulose => ADP + H+ + L-Rhamnulose 1-phosphate | cytosol | 2.7.1.5 | WP_000144081.1 or ECEC4421_RS02935 | -
salicylaldehyde:NAD+ oxidoreductase | H2O + NAD+ + Salicylaldehyde <=> 2 H+ + NADH + Salicylic acid, o-Hydroxybenzoic acid | cytosol | - | WP_000799956.1 or ECEC4421_RS05580 | -
L-sorbose 1-phosphate reductase | NADPH + L-Sorbose 1-phosphate <=> NADP+ + D-Sorbitol 6-phosphate | cytosol | 1.1.1.- | ECEC4421_RS02360 or WP_000858545.1 | -
Xylitol:NADP+ oxidoreductase | NADP+ + xylitol <=> H+ + NADPH + aldehydo-D-xylose | cytosol | 1.1.1.179 | WP_001186359.1 | -